Exchange/demand reaction in Helicobacter pylori Hp H 34
Subsystem of AGORA2 Helicobacter pylori Hp H 34, a genome-scale metabolic model of Helicobacter pylori Hp H 34, version 2.01. It holds 128 reactions and 109 genes.
Reactions are grouped by the subsystem they have in other AGORA2 strains.

- ATP + H2O → ADP + H+ + phosphate in the cytoplasm. Demand for ATP, Cytosolic, no gene assigned. MetaNetX MNXR892.
- → DNA replication in the cytoplasm. DNA replication, encoded by (WP_000681430.1 or AYS24_RS00260 or AYS24_RS02025 or AYS24_RS00265 or AYS24_RS01105) and unknown gene and (AYS24_RS07165 or WP_000482495.1) and AYS24_RS05385 and AYS24_RS00915 and unknown genes and AYS24_RS04205 and (WP_000601555.1 or AYS24_RS03830 or AYS24_RS01490 or AYS24_RS03835 or WP_000636749.1) and unknown genes and (WP_001181942.1 or AYS24_RS04490) and unknown gene and AYS24_RS00570 and AYS24_RS04890 and unknown genes and AYS24_RS04485 and unknown genes and (AYS24_RS05315 or WP_001151034.1) and unknown gene.
- → Protein biosynthesis in the cytoplasm. Protein biosynthesis, encoded by AYS24_RS07535 and AYS24_RS01185 and AYS24_RS05665 and AYS24_RS00195 and AYS24_RS07500 and AYS24_RS05950 and AYS24_RS06870 and AYS24_RS07485 and AYS24_RS07480 and AYS24_RS02050 and AYS24_RS06645 and AYS24_RS06915 and AYS24_RS06940 and AYS24_RS01845 and AYS24_RS06200 and AYS24_RS07420 and (WP_000218287.1 or AYS24_RS05435) and AYS24_RS00500 and AYS24_RS07415 and AYS24_RS07170 and AYS24_RS00145 and AYS24_RS07545 and AYS24_RS04585 and unknown genes and AYS24_RS07145 and AYS24_RS07455 and AYS24_RS05120 and AYS24_RS01815 and AYS24_RS07510 and AYS24_RS06665 and AYS24_RS02890 and AYS24_RS07450 and AYS24_RS06895 and AYS24_RS02400 and AYS24_RS00685 and AYS24_RS02065 and AYS24_RS04440 and AYS24_RS06890 and (WP_001223465.1 or AYS24_RS06615) and AYS24_RS07160 and AYS24_RS04280 and AYS24_RS04545 and AYS24_RS07475 and AYS24_RS07520 and unknown gene and AYS24_RS07530 and AYS24_RS07430 and AYS24_RS07490 and AYS24_RS02325 and AYS24_RS02895 and AYS24_RS07460 and AYS24_RS07465 and AYS24_RS01150 and AYS24_RS04285 and AYS24_RS07405 and AYS24_RS06675 and AYS24_RS07505 and AYS24_RS07540 and AYS24_RS04900 and AYS24_RS07210 and AYS24_RS02060 and AYS24_RS04360 and AYS24_RS03000 and AYS24_RS06905 and AYS24_RS00370 and AYS24_RS03420 and AYS24_RS04635 and AYS24_RS07425 and AYS24_RS07525 and AYS24_RS03645 and AYS24_RS07495 and AYS24_RS01850 and AYS24_RS07515 and AYS24_RS07470 and AYS24_RS00210 and AYS24_RS06910.
- → RNA transcription in the cytoplasm. RNA transcription, encoded by (AYS24_RS01870 or WP_000725894.1) and AYS24_RS05020 and AYS24_RS06900 and AYS24_RS07410 and (AYS24_RS05140 or WP_001877008.1) and unknown gene and (WP_001112498.1 or AYS24_RS00505) and unknown gene and AYS24_RS06900 and AYS24_RS00850 and unknown genes and AYS24_RS06650.
Boundary reactions, cytoplasm, leaves the system: 4-Hydroxy-benzyl alcohol; 5-deoxyribose; 5-Methylthio-D-ribose; S-Adenosyl-4-methylthio-2-oxobutanoate; Sodium; Biotin; 5-Deoxyadenosine; L-homocysteine.
Boundary reactions, cytoplasm, both ways: 4,5-dihydroxy-2,3-pentanedione; Produced biomass; Sulfur.
Boundary reactions, extracellular, both ways: 7-Aminoclonazepam; chenodeoxycholate; Acetate; Acetoacetate; Adenine; Adenosylcobalamin; 2-Oxoglutarate; L-alanine; L-alanyl-L-aspartate; L-alanyl-L-glutamine; L-alanyl-L-glutamate; L-alanylglycine; L-alanyl-L-histidine; L-alanyl-L-leucine; L-alanyl-L-threonine; 7-Amino Nitrozepam; D-Arabinose; L-arginine; L-asparagine; L-aspartate; Biotin; Butyrate; benzoate; Benzamide; calcium(2+); Cadmium; L-cysteinylglycine; Chloramphenicol; Cholate; Chloride; Carbon dioxide; Co2+; Cu2+; L-cysteine; Clonazepam; deoxycholic acid; glycochenodeoxycholate; Fe2+; Fe3+; Folate; Fumarate; D-Galactose; glycocholate; D-glucose; D-gluconate; L-glutamine; L-glutamate; Glycine; Glycyl-L-asparagine; Glycyl-L-aspartate; glycine betaine; Glycerol; Gly-Cys; Glycyl-L-glutamine; Glycyl-L-glutamate; Glycylleucine; Glycyl-L-methionine; Glycylphenylalanine; Glycylproline; Glycyl-L-tyrosine; proton; Water; Hydrogen sulfide; Hg2+; L-histidine; Hypoxanthine; L-isoleucine; potassium; L-lactate; L-leucine; L-lysine; L-malate; D-Methionine; L-methionine; L-methionyl-L-alanine; L-methionine-R-sulfoxide; L-Methionine Sulfoxide; magnesium; Mn2+; Menaquinone 8; Sodium; Nicotinamide; Nitrosochloramphenicol; Ammonium; nickel; Nitrite; Nitrazepam, Benzalin, Neozepam; O2; Lead; L-phenylalanine; Protoheme; hydrogenphosphate; Pimelate; (R)-Pantothenate; Diphosphate; L-proline; Putrescine; Pyridoxine; Pyruvate; Riboflavin; L-serine; sulfate; Spermidine; Succinate; Taurine; taurocholate; taurochenodeoxycholate; Taurodeoxycholic acid; Thiamin; Thymidine; Urea; L-valine; Zinc.